One subsystem of Path2Models BMID000000140535, a genome-scale metabolic model of Thermotoga maritima (strain ATCC 43589 / MSB8 / DSM 3109 / JCM 10099): 14 reactions and 17 genes.
The model assigns no subsystems; reactions are grouped by the KEGG pathway of their KEGG reaction, so a group may be only a fragment of its pathway. Arrows are two-way because the pipeline did not curate directions.

1. D-Ribulose-5-phosphate 3-epimerase, EC 5.1.3.1
   D-xylulose 5-phosphate(2-) ⇌ D-ribulose 5-phosphate(2-)  (intracellular)
   Genes: TM1718 or MetaCyc_GC6P_1766_MONOMER

2. beta-D-glucuronoside glucuronosohydrolase, EC 3.2.1.31
   acceptor beta-D-glucuronoside + H2O ⇌ D-glucopyranuronate + a primary alcohol  (intracellular)
   Genes: TM1062

3. D-glucuronate aldose-ketose-isomerase, EC 5.3.1.12
   D-glucopyranuronate ⇌ D-fructuronate  (intracellular)
   Genes: TM0064

4. D-Mannonate:NAD+ 5-oxidoreductase, EC 1.1.1.57
   H(+) + NADH(2-) + D-fructuronate ⇌ D-mannonate + NAD(+)  (intracellular)
   Genes: TM0068

5. D-mannonate hydro-lyase, EC 4.2.1.8
   H2O + 2-dehydro-3-deoxy-D-gluconate ⇌ D-mannonate  (intracellular)
   Genes: TM0069 or MetaCyc_GC6P_69_MONOMER

6. L-Arabinose aldose-ketose-isomerase, EC 5.3.1.4
   L-arabinopyranose ⇌ L-Ribulose  (intracellular)
   Genes: TM0276

7. L-ribulose-5-phosphate 4-epimerase, EC 5.1.3.4
   D-xylulose 5-phosphate(2-) ⇌ L-ribulose 5-phosphate(2-)  (intracellular)
   Genes: TM0283 or MetaCyc_GC6P_296_MONOMER

8. ATP:D-xylulose 5-phosphotransferase, EC 2.7.1.17
   H(+) + D-xylulose 5-phosphate(2-) + ADP ⇌ ATP + D-Xylulose  (intracellular)
   Genes: TM0116 or TM0284

9. D-xylose aldose-ketose-isomerase, EC 5.3.1.5
   D-xylose ⇌ D-Xylulose  (intracellular)
   Genes: TM1071 or TM1667

10. D-Galacturonate aldose-ketose-isomerase, EC 5.3.1.12
   D-Tagaturonate ⇌ alpha-D-galacturonate  (intracellular)
   Genes: TM0064

11. ATP:L-xylulose 1-phosphotransferase, EC 2.7.1.5
   ATP + L-Xylulose ⇌ ADP + L-Xylulose 1-phosphate  (intracellular)
   Genes: TM1073

12. L-xylulose 1-phosphate glycolaldehyde-lyase (glycerone-phosphate-forming), EC 4.1.2.19
   H(+) + glycolaldehyde + glycerone phosphate ⇌ L-Xylulose 1-phosphate  (intracellular)
   Genes: TM1072

13. D-altronate hydro-lyase (2-dehydro-3-deoxy-D-gluconate-forming), EC 4.2.1.7
   H2O + 2-dehydro-3-deoxy-D-gluconate ⇌ D-altronate  (intracellular)

14. (1->4)-alpha-D-galacturonan reducing-end-disaccharide-lyase, EC 4.2.2.2, 4.2.2.9
   4-(4-deoxy-alpha-D-gluc-4-enuronosyl)-D-galacturonate + Pectate ⇌ Pectate  (intracellular)
   Genes: TM0433

Genes: TM1718, MetaCyc_GC6P_1766_MONOMER, TM1062, TM0276, TM0283, MetaCyc_GC6P_296_MONOMER, TM0116, TM0284, TM1071, TM1667, TM0064, TM0068, TM0069, MetaCyc_GC6P_69_MONOMER, TM0433, TM1073, TM1072

Subsystem: Pentose and glucuronate interconversions